# Microsomal triglyceride transfer protein large subunit (gene MTTP, UniProt P55157, HMDBP01619, locus 4q24) (part 3 of 35)

Organism: Homo sapiens

## Associated metabolites
TG(14:0/18:3(9Z,12Z,15Z)/22:2(13Z,16Z)) (PMID 7545943); TG(14:0/18:3(9Z,12Z,15Z)/22:4(7Z,10Z,13Z,16Z)) (PMID 7545943); TG(14:0/18:3(9Z,12Z,15Z)/22:5(4Z,7Z,10Z,13Z,16Z)) (PMID 7545943); TG(14:0/18:3(9Z,12Z,15Z)/18:3(9Z,12Z,15Z)) (PMID 7545943); TG(14:0/18:3(9Z,12Z,15Z)/18:4(6Z,9Z,12Z,15Z)) (PMID 7545943); TG(14:0/18:3(9Z,12Z,15Z)/20:4(8Z,11Z,14Z,17Z)) (PMID 7545943); TG(14:0/18:3(9Z,12Z,15Z)/20:5(5Z,8Z,11Z,14Z,17Z)) (PMID 7545943); TG(14:0/18:3(9Z,12Z,15Z)/22:5(7Z,10Z,13Z,16Z,19Z)) (PMID 7545943); TG(14:0/18:3(9Z,12Z,15Z)/22:6(4Z,7Z,10Z,13Z,16Z,19Z)) (PMID 7545943); TG(14:0/18:3(9Z,12Z,15Z)/O-18:0) (PMID 7545943); TG(14:0/18:4(6Z,9Z,12Z,15Z)/14:0) (PMID 7545943); TG(14:0/18:4(6Z,9Z,12Z,15Z)/15:0) (PMID 7545943); TG(14:0/18:4(6Z,9Z,12Z,15Z)/16:0) (PMID 7545943); TG(14:0/18:4(6Z,9Z,12Z,15Z)/18:0) (PMID 7545943); TG(14:0/18:4(6Z,9Z,12Z,15Z)/20:0) (PMID 7545943); TG(14:0/18:4(6Z,9Z,12Z,15Z)/22:0) (PMID 7545943); TG(14:0/18:4(6Z,9Z,12Z,15Z)/24:0) (PMID 7545943); TG(14:0/18:4(6Z,9Z,12Z,15Z)/14:1(9Z)) (PMID 7545943); TG(14:0/18:4(6Z,9Z,12Z,15Z)/16:1(9Z)) (PMID 7545943); TG(14:0/18:4(6Z,9Z,12Z,15Z)/18:1(11Z)) (PMID 7545943); TG(14:0/18:4(6Z,9Z,12Z,15Z)/18:1(9Z)) (PMID 7545943); TG(14:0/18:4(6Z,9Z,12Z,15Z)/20:1(11Z)) (PMID 7545943); TG(14:0/18:4(6Z,9Z,12Z,15Z)/20:3(5Z,8Z,11Z)) (PMID 7545943); TG(14:0/18:4(6Z,9Z,12Z,15Z)/22:1(13Z)) (PMID 7545943); TG(14:0/18:4(6Z,9Z,12Z,15Z)/24:1(15Z)) (PMID 7545943); TG(14:0/18:4(6Z,9Z,12Z,15Z)/18:2(9Z,12Z)) (PMID 7545943); TG(14:0/18:4(6Z,9Z,12Z,15Z)/18:3(6Z,9Z,12Z)) (PMID 7545943); TG(14:0/18:4(6Z,9Z,12Z,15Z)/20:2n6) (PMID 7545943); TG(14:0/18:4(6Z,9Z,12Z,15Z)/20:3n6) (PMID 7545943); TG(14:0/18:4(6Z,9Z,12Z,15Z)/20:4(5Z,8Z,11Z,14Z)) (PMID 7545943); TG(14:0/18:4(6Z,9Z,12Z,15Z)/22:2(13Z,16Z)) (PMID 7545943); TG(14:0/18:4(6Z,9Z,12Z,15Z)/22:4(7Z,10Z,13Z,16Z)) (PMID 7545943); TG(14:0/18:4(6Z,9Z,12Z,15Z)/22:5(4Z,7Z,10Z,13Z,16Z)) (PMID 7545943); TG(14:0/18:4(6Z,9Z,12Z,15Z)/18:3(9Z,12Z,15Z)) (PMID 7545943); TG(14:0/18:4(6Z,9Z,12Z,15Z)/18:4(6Z,9Z,12Z,15Z)) (PMID 7545943); TG(14:0/18:4(6Z,9Z,12Z,15Z)/20:4(8Z,11Z,14Z,17Z)) (PMID 7545943); TG(14:0/18:4(6Z,9Z,12Z,15Z)/20:5(5Z,8Z,11Z,14Z,17Z)) (PMID 7545943); TG(14:0/18:4(6Z,9Z,12Z,15Z)/22:5(7Z,10Z,13Z,16Z,19Z)) (PMID 7545943); TG(14:0/18:4(6Z,9Z,12Z,15Z)/22:6(4Z,7Z,10Z,13Z,16Z,19Z)) (PMID 7545943); TG(14:0/18:4(6Z,9Z,12Z,15Z)/O-18:0) (PMID 7545943); TG(14:0/20:4(8Z,11Z,14Z,17Z)/14:0) (PMID 7545943); TG(14:0/20:4(8Z,11Z,14Z,17Z)/15:0) (PMID 7545943); TG(14:0/20:4(8Z,11Z,14Z,17Z)/16:0) (PMID 7545943); TG(14:0/20:4(8Z,11Z,14Z,17Z)/18:0) (PMID 7545943); TG(14:0/20:4(8Z,11Z,14Z,17Z)/20:0) (PMID 7545943); TG(14:0/20:4(8Z,11Z,14Z,17Z)/22:0) (PMID 7545943); TG(14:0/20:4(8Z,11Z,14Z,17Z)/24:0) (PMID 7545943); TG(14:0/20:4(8Z,11Z,14Z,17Z)/14:1(9Z)) (PMID 7545943); TG(14:0/20:4(8Z,11Z,14Z,17Z)/16:1(9Z)) (PMID 7545943); TG(14:0/20:4(8Z,11Z,14Z,17Z)/18:1(11Z)) (PMID 7545943); TG(14:0/20:4(8Z,11Z,14Z,17Z)/18:1(9Z)) (PMID 7545943); TG(14:0/20:4(8Z,11Z,14Z,17Z)/20:1(11Z)) (PMID 7545943); TG(14:0/20:4(8Z,11Z,14Z,17Z)/20:3(5Z,8Z,11Z)) (PMID 7545943); TG(14:0/20:4(8Z,11Z,14Z,17Z)/22:1(13Z)) (PMID 7545943); TG(14:0/20:4(8Z,11Z,14Z,17Z)/24:1(15Z)) (PMID 7545943); TG(14:0/20:4(8Z,11Z,14Z,17Z)/18:2(9Z,12Z)) (PMID 7545943); TG(14:0/20:4(8Z,11Z,14Z,17Z)/18:3(6Z,9Z,12Z)) (PMID 7545943); TG(14:0/20:4(8Z,11Z,14Z,17Z)/20:2n6) (PMID 7545943); TG(14:0/20:4(8Z,11Z,14Z,17Z)/20:3n6) (PMID 7545943); TG(14:0/20:4(8Z,11Z,14Z,17Z)/20:4(5Z,8Z,11Z,14Z)) (PMID 7545943); TG(14:0/20:4(8Z,11Z,14Z,17Z)/22:2(13Z,16Z)) (PMID 7545943); TG(14:0/20:4(8Z,11Z,14Z,17Z)/22:4(7Z,10Z,13Z,16Z)) (PMID 7545943); TG(14:0/20:4(8Z,11Z,14Z,17Z)/22:5(4Z,7Z,10Z,13Z,16Z)) (PMID 7545943); TG(14:0/20:4(8Z,11Z,14Z,17Z)/18:3(9Z,12Z,15Z)) (PMID 7545943); TG(14:0/20:4(8Z,11Z,14Z,17Z)/18:4(6Z,9Z,12Z,15Z)) (PMID 7545943); TG(14:0/20:4(8Z,11Z,14Z,17Z)/20:4(8Z,11Z,14Z,17Z)) (PMID 7545943); TG(14:0/20:4(8Z,11Z,14Z,17Z)/20:5(5Z,8Z,11Z,14Z,17Z)) (PMID 7545943); TG(14:0/20:4(8Z,11Z,14Z,17Z)/22:5(7Z,10Z,13Z,16Z,19Z)) (PMID 7545943); TG(14:0/20:4(8Z,11Z,14Z,17Z)/22:6(4Z,7Z,10Z,13Z,16Z,19Z)) (PMID 7545943); TG(14:0/20:4(8Z,11Z,14Z,17Z)/O-18:0) (PMID 7545943); TG(14:0/20:5(5Z,8Z,11Z,14Z,17Z)/14:0) (PMID 7545943); TG(14:0/20:5(5Z,8Z,11Z,14Z,17Z)/15:0) (PMID 7545943); TG(14:0/20:5(5Z,8Z,11Z,14Z,17Z)/16:0) (PMID 7545943); TG(14:0/20:5(5Z,8Z,11Z,14Z,17Z)/18:0) (PMID 7545943); TG(14:0/20:5(5Z,8Z,11Z,14Z,17Z)/20:0) (PMID 7545943); TG(14:0/20:5(5Z,8Z,11Z,14Z,17Z)/22:0) (PMID 7545943); TG(14:0/20:5(5Z,8Z,11Z,14Z,17Z)/24:0) (PMID 7545943); TG(14:0/20:5(5Z,8Z,11Z,14Z,17Z)/14:1(9Z)) (PMID 7545943); TG(14:0/20:5(5Z,8Z,11Z,14Z,17Z)/16:1(9Z)) (PMID 7545943); TG(14:0/20:5(5Z,8Z,11Z,14Z,17Z)/18:1(11Z)) (PMID 7545943); TG(14:0/20:5(5Z,8Z,11Z,14Z,17Z)/18:1(9Z)) (PMID 7545943); TG(14:0/20:5(5Z,8Z,11Z,14Z,17Z)/20:1(11Z)) (PMID 7545943); TG(14:0/20:5(5Z,8Z,11Z,14Z,17Z)/20:3(5Z,8Z,11Z)) (PMID 7545943); TG(14:0/20:5(5Z,8Z,11Z,14Z,17Z)/22:1(13Z)) (PMID 7545943); TG(14:0/20:5(5Z,8Z,11Z,14Z,17Z)/24:1(15Z)) (PMID 7545943); TG(14:0/20:5(5Z,8Z,11Z,14Z,17Z)/18:2(9Z,12Z)) (PMID 7545943); TG(14:0/20:5(5Z,8Z,11Z,14Z,17Z)/18:3(6Z,9Z,12Z)) (PMID 7545943); TG(14:0/20:5(5Z,8Z,11Z,14Z,17Z)/20:2n6) (PMID 7545943); TG(14:0/20:5(5Z,8Z,11Z,14Z,17Z)/20:3n6) (PMID 7545943); TG(14:0/20:5(5Z,8Z,11Z,14Z,17Z)/20:4(5Z,8Z,11Z,14Z)) (PMID 7545943); TG(14:0/20:5(5Z,8Z,11Z,14Z,17Z)/22:2(13Z,16Z)) (PMID 7545943); TG(14:0/20:5(5Z,8Z,11Z,14Z,17Z)/22:4(7Z,10Z,13Z,16Z)) (PMID 7545943); TG(14:0/20:5(5Z,8Z,11Z,14Z,17Z)/22:5(4Z,7Z,10Z,13Z,16Z)) (PMID 7545943); TG(14:0/20:5(5Z,8Z,11Z,14Z,17Z)/18:3(9Z,12Z,15Z)) (PMID 7545943); TG(14:0/20:5(5Z,8Z,11Z,14Z,17Z)/18:4(6Z,9Z,12Z,15Z)) (PMID 7545943); TG(14:0/20:5(5Z,8Z,11Z,14Z,17Z)/20:4(8Z,11Z,14Z,17Z)) (PMID 7545943); TG(14:0/20:5(5Z,8Z,11Z,14Z,17Z)/20:5(5Z,8Z,11Z,14Z,17Z)) (PMID 7545943); TG(14:0/20:5(5Z,8Z,11Z,14Z,17Z)/22:5(7Z,10Z,13Z,16Z,19Z)) (PMID 7545943); TG(14:0/20:5(5Z,8Z,11Z,14Z,17Z)/22:6(4Z,7Z,10Z,13Z,16Z,19Z)) (PMID 7545943); TG(14:0/20:5(5Z,8Z,11Z,14Z,17Z)/O-18:0) (PMID 7545943); TG(14:0/22:5(7Z,10Z,13Z,16Z,19Z)/14:0) (PMID 7545943); TG(14:0/22:5(7Z,10Z,13Z,16Z,19Z)/15:0) (PMID 7545943); TG(14:0/22:5(7Z,10Z,13Z,16Z,19Z)/16:0) (PMID 7545943); TG(14:0/22:5(7Z,10Z,13Z,16Z,19Z)/18:0) (PMID 7545943); TG(14:0/22:5(7Z,10Z,13Z,16Z,19Z)/20:0) (PMID 7545943); TG(14:0/22:5(7Z,10Z,13Z,16Z,19Z)/22:0) (PMID 7545943); TG(14:0/22:5(7Z,10Z,13Z,16Z,19Z)/24:0) (PMID 7545943); TG(14:0/22:5(7Z,10Z,13Z,16Z,19Z)/14:1(9Z)) (PMID 7545943); TG(14:0/22:5(7Z,10Z,13Z,16Z,19Z)/16:1(9Z)) (PMID 7545943); TG(14:0/22:5(7Z,10Z,13Z,16Z,19Z)/18:1(11Z)) (PMID 7545943); TG(14:0/22:5(7Z,10Z,13Z,16Z,19Z)/18:1(9Z)) (PMID 7545943); TG(14:0/22:5(7Z,10Z,13Z,16Z,19Z)/20:1(11Z)) (PMID 7545943); TG(14:0/22:5(7Z,10Z,13Z,16Z,19Z)/20:3(5Z,8Z,11Z)) (PMID 7545943); TG(14:0/22:5(7Z,10Z,13Z,16Z,19Z)/22:1(13Z)) (PMID 7545943); TG(14:0/22:5(7Z,10Z,13Z,16Z,19Z)/24:1(15Z)) (PMID 7545943); TG(14:0/22:5(7Z,10Z,13Z,16Z,19Z)/18:2(9Z,12Z)) (PMID 7545943); TG(14:0/22:5(7Z,10Z,13Z,16Z,19Z)/18:3(6Z,9Z,12Z)) (PMID 7545943); TG(14:0/22:5(7Z,10Z,13Z,16Z,19Z)/20:2n6) (PMID 7545943); TG(14:0/22:5(7Z,10Z,13Z,16Z,19Z)/20:3n6) (PMID 7545943); TG(14:0/22:5(7Z,10Z,13Z,16Z,19Z)/20:4(5Z,8Z,11Z,14Z)) (PMID 7545943); TG(14:0/22:5(7Z,10Z,13Z,16Z,19Z)/22:2(13Z,16Z)) (PMID 7545943); TG(14:0/22:5(7Z,10Z,13Z,16Z,19Z)/22:4(7Z,10Z,13Z,16Z)) (PMID 7545943); TG(14:0/22:5(7Z,10Z,13Z,16Z,19Z)/22:5(4Z,7Z,10Z,13Z,16Z)) (PMID 7545943); TG(14:0/22:5(7Z,10Z,13Z,16Z,19Z)/18:3(9Z,12Z,15Z)) (PMID 7545943); TG(14:0/22:5(7Z,10Z,13Z,16Z,19Z)/18:4(6Z,9Z,12Z,15Z)) (PMID 7545943); TG(14:0/22:5(7Z,10Z,13Z,16Z,19Z)/20:4(8Z,11Z,14Z,17Z)) (PMID 7545943); TG(14:0/22:5(7Z,10Z,13Z,16Z,19Z)/20:5(5Z,8Z,11Z,14Z,17Z)) (PMID 7545943); TG(14:0/22:5(7Z,10Z,13Z,16Z,19Z)/22:5(7Z,10Z,13Z,16Z,19Z)) (PMID 7545943); TG(14:0/22:5(7Z,10Z,13Z,16Z,19Z)/22:6(4Z,7Z,10Z,13Z,16Z,19Z)) (PMID 7545943); TG(14:0/22:5(7Z,10Z,13Z,16Z,19Z)/O-18:0) (PMID 7545943); TG(14:0/22:6(4Z,7Z,10Z,13Z,16Z,19Z)/14:0) (PMID 7545943); TG(14:0/22:6(4Z,7Z,10Z,13Z,16Z,19Z)/15:0) (PMID 7545943); TG(14:0/22:6(4Z,7Z,10Z,13Z,16Z,19Z)/16:0) (PMID 7545943); TG(14:0/22:6(4Z,7Z,10Z,13Z,16Z,19Z)/18:0) (PMID 7545943); TG(14:0/22:6(4Z,7Z,10Z,13Z,16Z,19Z)/20:0) (PMID 7545943); TG(14:0/22:6(4Z,7Z,10Z,13Z,16Z,19Z)/22:0) (PMID 7545943); TG(14:0/22:6(4Z,7Z,10Z,13Z,16Z,19Z)/24:0) (PMID 7545943); TG(14:0/22:6(4Z,7Z,10Z,13Z,16Z,19Z)/14:1(9Z)) (PMID 7545943); TG(14:0/22:6(4Z,7Z,10Z,13Z,16Z,19Z)/16:1(9Z)) (PMID 7545943); TG(14:0/22:6(4Z,7Z,10Z,13Z,16Z,19Z)/18:1(11Z)) (PMID 7545943); TG(14:0/22:6(4Z,7Z,10Z,13Z,16Z,19Z)/18:1(9Z)) (PMID 7545943); TG(14:0/22:6(4Z,7Z,10Z,13Z,16Z,19Z)/20:1(11Z)) (PMID 7545943); TG(14:0/22:6(4Z,7Z,10Z,13Z,16Z,19Z)/20:3(5Z,8Z,11Z)) (PMID 7545943); TG(14:0/22:6(4Z,7Z,10Z,13Z,16Z,19Z)/22:1(13Z)) (PMID 7545943); TG(14:0/22:6(4Z,7Z,10Z,13Z,16Z,19Z)/24:1(15Z)) (PMID 7545943); TG(14:0/22:6(4Z,7Z,10Z,13Z,16Z,19Z)/18:2(9Z,12Z)) (PMID 7545943); TG(14:0/22:6(4Z,7Z,10Z,13Z,16Z,19Z)/18:3(6Z,9Z,12Z)) (PMID 7545943); TG(14:0/22:6(4Z,7Z,10Z,13Z,16Z,19Z)/20:2n6) (PMID 7545943); TG(14:0/22:6(4Z,7Z,10Z,13Z,16Z,19Z)/20:3n6) (PMID 7545943); TG(14:0/22:6(4Z,7Z,10Z,13Z,16Z,19Z)/20:4(5Z,8Z,11Z,14Z)) (PMID 7545943); TG(14:0/22:6(4Z,7Z,10Z,13Z,16Z,19Z)/22:2(13Z,16Z)) (PMID 7545943); TG(14:0/22:6(4Z,7Z,10Z,13Z,16Z,19Z)/22:4(7Z,10Z,13Z,16Z)) (PMID 7545943); TG(14:0/22:6(4Z,7Z,10Z,13Z,16Z,19Z)/22:5(4Z,7Z,10Z,13Z,16Z)) (PMID 7545943); TG(14:0/22:6(4Z,7Z,10Z,13Z,16Z,19Z)/18:3(9Z,12Z,15Z)) (PMID 7545943); TG(14:0/22:6(4Z,7Z,10Z,13Z,16Z,19Z)/18:4(6Z,9Z,12Z,15Z)) (PMID 7545943); TG(14:0/22:6(4Z,7Z,10Z,13Z,16Z,19Z)/20:4(8Z,11Z,14Z,17Z)) (PMID 7545943); TG(14:0/22:6(4Z,7Z,10Z,13Z,16Z,19Z)/20:5(5Z,8Z,11Z,14Z,17Z)) (PMID 7545943); TG(14:0/22:6(4Z,7Z,10Z,13Z,16Z,19Z)/22:5(7Z,10Z,13Z,16Z,19Z)) (PMID 7545943); TG(14:0/22:6(4Z,7Z,10Z,13Z,16Z,19Z)/22:6(4Z,7Z,10Z,13Z,16Z,19Z)) (PMID 7545943); TG(14:0/22:6(4Z,7Z,10Z,13Z,16Z,19Z)/O-18:0) (PMID 7545943); TG(14:0/O-18:0/14:0) (PMID 7545943); TG(14:0/O-18:0/15:0) (PMID 7545943); TG(14:0/O-18:0/16:0) (PMID 7545943); TG(14:0/O-18:0/18:0) (PMID 7545943); TG(14:0/O-18:0/20:0) (PMID 7545943); TG(14:0/O-18:0/22:0) (PMID 7545943); TG(14:0/O-18:0/24:0) (PMID 7545943); TG(14:0/O-18:0/14:1(9Z)) (PMID 7545943); TG(14:0/O-18:0/16:1(9Z)) (PMID 7545943); TG(14:0/O-18:0/18:1(11Z)) (PMID 7545943); TG(14:0/O-18:0/18:1(9Z)) (PMID 7545943); TG(14:0/O-18:0/20:1(11Z)) (PMID 7545943); TG(14:0/O-18:0/20:3(5Z,8Z,11Z)) (PMID 7545943); TG(14:0/O-18:0/22:1(13Z)) (PMID 7545943); TG(14:0/O-18:0/24:1(15Z)) (PMID 7545943); TG(14:0/O-18:0/18:2(9Z,12Z)) (PMID 7545943); TG(14:0/O-18:0/18:3(6Z,9Z,12Z)) (PMID 7545943); TG(14:0/O-18:0/20:2n6) (PMID 7545943); TG(14:0/O-18:0/20:3n6) (PMID 7545943); TG(14:0/O-18:0/20:4(5Z,8Z,11Z,14Z)) (PMID 7545943); TG(14:0/O-18:0/22:2(13Z,16Z)) (PMID 7545943); TG(14:0/O-18:0/22:4(7Z,10Z,13Z,16Z)) (PMID 7545943); TG(14:0/O-18:0/22:5(4Z,7Z,10Z,13Z,16Z)) (PMID 7545943); TG(14:0/O-18:0/18:3(9Z,12Z,15Z)) (PMID 7545943); TG(14:0/O-18:0/18:4(6Z,9Z,12Z,15Z)) (PMID 7545943); TG(14:0/O-18:0/20:4(8Z,11Z,14Z,17Z)) (PMID 7545943); TG(14:0/O-18:0/20:5(5Z,8Z,11Z,14Z,17Z)) (PMID 7545943); TG(14:0/O-18:0/22:5(7Z,10Z,13Z,16Z,19Z)) (PMID 7545943); TG(14:0/O-18:0/22:6(4Z,7Z,10Z,13Z,16Z,19Z)) (PMID 7545943); TG(15:0/14:0/15:0) (PMID 7545943); TG(15:0/14:0/16:0) (PMID 7545943); TG(15:0/14:0/18:0) (PMID 7545943); TG(15:0/14:0/20:0) (PMID 7545943); TG(15:0/14:0/22:0) (PMID 7545943); TG(15:0/14:0/24:0) (PMID 7545943); TG(15:0/14:0/14:1(9Z)) (PMID 7545943); TG(15:0/14:0/16:1(9Z)) (PMID 7545943); TG(15:0/14:0/18:1(11Z)) (PMID 7545943); TG(15:0/14:0/18:1(9Z)) (PMID 7545943); TG(15:0/14:0/20:1(11Z)) (PMID 7545943); TG(15:0/14:0/20:3(5Z,8Z,11Z)) (PMID 7545943); TG(15:0/14:0/22:1(13Z)) (PMID 7545943); TG(15:0/14:0/24:1(15Z)) (PMID 7545943); TG(15:0/14:0/18:2(9Z,12Z)) (PMID 7545943); TG(15:0/14:0/18:3(6Z,9Z,12Z)) (PMID 7545943); TG(15:0/14:0/20:2n6) (PMID 7545943); TG(15:0/14:0/20:3n6) (PMID 7545943); TG(15:0/14:0/20:4(5Z,8Z,11Z,14Z)) (PMID 7545943); TG(15:0/14:0/22:2(13Z,16Z)) (PMID 7545943); TG(15:0/14:0/22:4(7Z,10Z,13Z,16Z)) (PMID 7545943); TG(15:0/14:0/22:5(4Z,7Z,10Z,13Z,16Z)) (PMID 7545943); TG(15:0/14:0/18:3(9Z,12Z,15Z)) (PMID 7545943); TG(15:0/14:0/18:4(6Z,9Z,12Z,15Z)) (PMID 7545943); TG(15:0/14:0/20:4(8Z,11Z,14Z,17Z)) (PMID 7545943); TG(15:0/14:0/20:5(5Z,8Z,11Z,14Z,17Z)) (PMID 7545943); TG(15:0/14:0/22:5(7Z,10Z,13Z,16Z,19Z)) (PMID 7545943); TG(15:0/14:0/22:6(4Z,7Z,10Z,13Z,16Z,19Z)) (PMID 7545943); TG(15:0/14:0/O-18:0) (PMID 7545943); TG(15:0/15:0/15:0) (PMID 7545943); TG(15:0/15:0/16:0) (PMID 7545943); TG(15:0/15:0/18:0) (PMID 7545943); TG(15:0/15:0/20:0) (PMID 7545943); TG(15:0/15:0/22:0) (PMID 7545943); TG(15:0/15:0/24:0) (PMID 7545943); TG(15:0/15:0/14:1(9Z)) (PMID 7545943); TG(15:0/15:0/16:1(9Z)) (PMID 7545943); TG(15:0/15:0/18:1(11Z)) (PMID 7545943); TG(15:0/15:0/18:1(9Z)) (PMID 7545943); TG(15:0/15:0/20:1(11Z)) (PMID 7545943); TG(15:0/15:0/20:3(5Z,8Z,11Z)) (PMID 7545943); TG(15:0/15:0/22:1(13Z)) (PMID 7545943); TG(15:0/15:0/24:1(15Z)) (PMID 7545943); TG(15:0/15:0/18:2(9Z,12Z)) (PMID 7545943); TG(15:0/15:0/18:3(6Z,9Z,12Z)) (PMID 7545943); TG(15:0/15:0/20:2n6) (PMID 7545943); TG(15:0/15:0/20:3n6) (PMID 7545943); TG(15:0/15:0/20:4(5Z,8Z,11Z,14Z)) (PMID 7545943); TG(15:0/15:0/22:2(13Z,16Z)) (PMID 7545943); TG(15:0/15:0/22:4(7Z,10Z,13Z,16Z)) (PMID 7545943); TG(15:0/15:0/22:5(4Z,7Z,10Z,13Z,16Z)) (PMID 7545943); TG(15:0/15:0/18:3(9Z,12Z,15Z)) (PMID 7545943); TG(15:0/15:0/18:4(6Z,9Z,12Z,15Z)) (PMID 7545943); TG(15:0/15:0/20:4(8Z,11Z,14Z,17Z)) (PMID 7545943); TG(15:0/15:0/20:5(5Z,8Z,11Z,14Z,17Z)) (PMID 7545943); TG(15:0/15:0/22:5(7Z,10Z,13Z,16Z,19Z)) (PMID 7545943); TG(15:0/15:0/22:6(4Z,7Z,10Z,13Z,16Z,19Z)) (PMID 7545943); TG(15:0/15:0/O-18:0) (PMID 7545943); TG(15:0/16:0/15:0) (PMID 7545943); TG(15:0/16:0/16:0) (PMID 7545943); TG(15:0/16:0/18:0) (PMID 7545943); TG(15:0/16:0/20:0) (PMID 7545943); TG(15:0/16:0/22:0) (PMID 7545943); TG(15:0/16:0/24:0) (PMID 7545943); TG(15:0/16:0/14:1(9Z)) (PMID 7545943); TG(15:0/16:0/16:1(9Z)) (PMID 7545943); TG(15:0/16:0/18:1(11Z)) (PMID 7545943); TG(15:0/16:0/18:1(9Z)) (PMID 7545943); TG(15:0/16:0/20:1(11Z)) (PMID 7545943); TG(15:0/16:0/20:3(5Z,8Z,11Z)) (PMID 7545943); TG(15:0/16:0/22:1(13Z)) (PMID 7545943); TG(15:0/16:0/24:1(15Z)) (PMID 7545943); TG(15:0/16:0/18:2(9Z,12Z)) (PMID 7545943); TG(15:0/16:0/18:3(6Z,9Z,12Z)) (PMID 7545943); TG(15:0/16:0/22:2(13Z,16Z)) (PMID 7545943); TG(15:0/16:0/22:4(7Z,10Z,13Z,16Z)) (PMID 7545943); TG(15:0/16:0/22:5(4Z,7Z,10Z,13Z,16Z)) (PMID 7545943); TG(15:0/16:0/18:3(9Z,12Z,15Z)) (PMID 7545943); TG(15:0/16:0/18:4(6Z,9Z,12Z,15Z)) (PMID 7545943); TG(15:0/16:0/20:4(8Z,11Z,14Z,17Z)) (PMID 7545943); TG(15:0/16:0/20:5(5Z,8Z,11Z,14Z,17Z)) (PMID 7545943); TG(15:0/16:0/22:5(7Z,10Z,13Z,16Z,19Z)) (PMID 7545943); TG(15:0/16:0/22:6(4Z,7Z,10Z,13Z,16Z,19Z)) (PMID 7545943); TG(15:0/16:0/O-18:0) (PMID 7545943); TG(15:0/18:0/15:0) (PMID 7545943); TG(15:0/18:0/16:0) (PMID 7545943); TG(15:0/18:0/18:0) (PMID 7545943); TG(15:0/18:0/20:0) (PMID 7545943); TG(15:0/18:0/22:0) (PMID 7545943); TG(15:0/18:0/24:0) (PMID 7545943); TG(15:0/18:0/14:1(9Z)) (PMID 7545943); TG(15:0/18:0/16:1(9Z)) (PMID 7545943); TG(15:0/18:0/18:1(11Z)) (PMID 7545943); TG(15:0/18:0/18:1(9Z)) (PMID 7545943); TG(15:0/18:0/20:1(11Z)) (PMID 7545943); TG(15:0/18:0/20:3(5Z,8Z,11Z)) (PMID 7545943); TG(15:0/18:0/22:1(13Z)) (PMID 7545943); TG(15:0/18:0/24:1(15Z)) (PMID 7545943); TG(15:0/18:0/18:3(6Z,9Z,12Z)) (PMID 7545943); TG(15:0/18:0/20:2n6) (PMID 7545943); TG(15:0/18:0/20:3n6) (PMID 7545943); TG(15:0/18:0/20:4(5Z,8Z,11Z,14Z)) (PMID 7545943); TG(15:0/18:0/22:2(13Z,16Z)) (PMID 7545943); TG(15:0/18:0/22:4(7Z,10Z,13Z,16Z)) (PMID 7545943); TG(15:0/18:0/22:5(4Z,7Z,10Z,13Z,16Z)) (PMID 7545943); TG(15:0/18:0/18:4(6Z,9Z,12Z,15Z)) (PMID 7545943); TG(15:0/18:0/20:4(8Z,11Z,14Z,17Z)) (PMID 7545943); TG(15:0/18:0/20:5(5Z,8Z,11Z,14Z,17Z)) (PMID 7545943); TG(15:0/18:0/22:5(7Z,10Z,13Z,16Z,19Z)) (PMID 7545943); TG(15:0/18:0/22:6(4Z,7Z,10Z,13Z,16Z,19Z)) (PMID 7545943); TG(15:0/18:0/O-18:0) (PMID 7545943); TG(15:0/20:0/15:0) (PMID 7545943); TG(15:0/20:0/16:0) (PMID 7545943); TG(15:0/20:0/18:0) (PMID 7545943); TG(15:0/20:0/20:0) (PMID 7545943); TG(15:0/20:0/22:0) (PMID 7545943); TG(15:0/20:0/24:0) (PMID 7545943); TG(15:0/20:0/16:1(9Z)) (PMID 7545943); TG(15:0/20:0/18:1(11Z)) (PMID 7545943); TG(15:0/20:0/18:1(9Z)) (PMID 7545943); TG(15:0/20:0/20:1(11Z)) (PMID 7545943); TG(15:0/20:0/20:3(5Z,8Z,11Z)) (PMID 7545943); TG(15:0/20:0/22:1(13Z)) (PMID 7545943); TG(15:0/20:0/24:1(15Z)) (PMID 7545943); TG(15:0/20:0/18:2(9Z,12Z)) (PMID 7545943); TG(15:0/20:0/18:3(6Z,9Z,12Z)) (PMID 7545943); TG(15:0/20:0/20:2n6) (PMID 7545943); TG(15:0/20:0/20:3n6) (PMID 7545943); TG(15:0/20:0/20:4(5Z,8Z,11Z,14Z)) (PMID 7545943); TG(15:0/20:0/22:2(13Z,16Z)) (PMID 7545943); TG(15:0/20:0/22:4(7Z,10Z,13Z,16Z)) (PMID 7545943); TG(15:0/20:0/22:5(4Z,7Z,10Z,13Z,16Z)) (PMID 7545943); TG(15:0/20:0/18:3(9Z,12Z,15Z)) (PMID 7545943); TG(15:0/20:0/18:4(6Z,9Z,12Z,15Z)) (PMID 7545943); TG(15:0/20:0/20:4(8Z,11Z,14Z,17Z)) (PMID 7545943); TG(15:0/20:0/20:5(5Z,8Z,11Z,14Z,17Z)) (PMID 7545943); TG(15:0/20:0/22:5(7Z,10Z,13Z,16Z,19Z)) (PMID 7545943); TG(15:0/20:0/22:6(4Z,7Z,10Z,13Z,16Z,19Z)) (PMID 7545943); TG(15:0/20:0/O-18:0) (PMID 7545943); TG(15:0/22:0/15:0) (PMID 7545943); TG(15:0/22:0/16:0) (PMID 7545943); TG(15:0/22:0/18:0) (PMID 7545943); TG(15:0/22:0/20:0) (PMID 7545943); TG(15:0/22:0/22:0) (PMID 7545943); TG(15:0/22:0/24:0) (PMID 7545943); TG(15:0/22:0/14:1(9Z)) (PMID 7545943); TG(15:0/22:0/16:1(9Z)) (PMID 7545943); TG(15:0/22:0/18:1(11Z)) (PMID 7545943); TG(15:0/22:0/18:1(9Z)) (PMID 7545943); TG(15:0/22:0/20:1(11Z)) (PMID 7545943); TG(15:0/22:0/20:3(5Z,8Z,11Z)) (PMID 7545943); TG(15:0/22:0/22:1(13Z)) (PMID 7545943); TG(15:0/22:0/24:1(15Z)) (PMID 7545943); TG(15:0/22:0/18:2(9Z,12Z)) (PMID 7545943); TG(15:0/22:0/18:3(6Z,9Z,12Z)) (PMID 7545943); TG(15:0/22:0/20:2n6) (PMID 7545943); TG(15:0/22:0/20:3n6) (PMID 7545943); TG(15:0/22:0/20:4(5Z,8Z,11Z,14Z)) (PMID 7545943); TG(15:0/22:0/22:2(13Z,16Z)) (PMID 7545943); TG(15:0/22:0/22:4(7Z,10Z,13Z,16Z)) (PMID 7545943); TG(15:0/22:0/22:5(4Z,7Z,10Z,13Z,16Z)) (PMID 7545943); TG(15:0/22:0/18:3(9Z,12Z,15Z)) (PMID 7545943); TG(15:0/22:0/18:4(6Z,9Z,12Z,15Z)) (PMID 7545943); TG(15:0/22:0/20:4(8Z,11Z,14Z,17Z)) (PMID 7545943); TG(15:0/22:0/20:5(5Z,8Z,11Z,14Z,17Z)) (PMID 7545943); TG(15:0/22:0/22:5(7Z,10Z,13Z,16Z,19Z)) (PMID 7545943); TG(15:0/22:0/22:6(4Z,7Z,10Z,13Z,16Z,19Z)) (PMID 7545943); TG(15:0/22:0/O-18:0) (PMID 7545943); TG(15:0/24:0/15:0) (PMID 7545943); TG(15:0/24:0/16:0) (PMID 7545943); TG(15:0/24:0/18:0) (PMID 7545943); TG(15:0/24:0/20:0) (PMID 7545943); TG(15:0/24:0/22:0) (PMID 7545943); TG(15:0/24:0/24:0) (PMID 7545943); TG(15:0/24:0/14:1(9Z)) (PMID 7545943); TG(15:0/24:0/16:1(9Z)) (PMID 7545943); TG(15:0/24:0/18:1(11Z)) (PMID 7545943); TG(15:0/24:0/18:1(9Z)) (PMID 7545943); TG(15:0/24:0/20:1(11Z)) (PMID 7545943); TG(15:0/24:0/20:3(5Z,8Z,11Z)) (PMID 7545943); TG(15:0/24:0/22:1(13Z)) (PMID 7545943); TG(15:0/24:0/24:1(15Z)) (PMID 7545943); TG(15:0/24:0/18:2(9Z,12Z)) (PMID 7545943); TG(15:0/24:0/18:3(6Z,9Z,12Z)) (PMID 7545943); TG(15:0/24:0/20:2n6) (PMID 7545943); TG(15:0/24:0/20:3n6) (PMID 7545943); TG(15:0/24:0/20:4(5Z,8Z,11Z,14Z)) (PMID 7545943); TG(15:0/24:0/22:2(13Z,16Z)) (PMID 7545943); TG(15:0/24:0/22:4(7Z,10Z,13Z,16Z)) (PMID 7545943); TG(15:0/24:0/22:5(4Z,7Z,10Z,13Z,16Z)) (PMID 7545943); TG(15:0/24:0/18:3(9Z,12Z,15Z)) (PMID 7545943); TG(15:0/24:0/18:4(6Z,9Z,12Z,15Z)) (PMID 7545943); TG(15:0/24:0/20:4(8Z,11Z,14Z,17Z)) (PMID 7545943); TG(15:0/24:0/20:5(5Z,8Z,11Z,14Z,17Z)) (PMID 7545943); TG(15:0/24:0/22:5(7Z,10Z,13Z,16Z,19Z)) (PMID 7545943); TG(15:0/24:0/22:6(4Z,7Z,10Z,13Z,16Z,19Z)) (PMID 7545943); TG(15:0/24:0/O-18:0) (PMID 7545943); TG(15:0/14:1(9Z)/15:0) (PMID 7545943); TG(15:0/14:1(9Z)/16:0) (PMID 7545943); TG(15:0/14:1(9Z)/18:0) (PMID 7545943); TG(15:0/14:1(9Z)/20:0) (PMID 7545943); TG(15:0/14:1(9Z)/22:0) (PMID 7545943); TG(15:0/14:1(9Z)/24:0) (PMID 7545943); TG(15:0/14:1(9Z)/14:1(9Z)) (PMID 7545943); TG(15:0/14:1(9Z)/16:1(9Z)) (PMID 7545943); TG(15:0/14:1(9Z)/18:1(11Z)) (PMID 7545943); TG(15:0/14:1(9Z)/18:1(9Z)) (PMID 7545943); TG(15:0/14:1(9Z)/20:1(11Z)) (PMID 7545943); TG(15:0/14:1(9Z)/20:3(5Z,8Z,11Z)) (PMID 7545943); TG(15:0/14:1(9Z)/22:1(13Z)) (PMID 7545943); TG(15:0/14:1(9Z)/24:1(15Z)) (PMID 7545943); TG(15:0/14:1(9Z)/18:2(9Z,12Z)) (PMID 7545943); TG(15:0/14:1(9Z)/18:3(6Z,9Z,12Z)) (PMID 7545943); TG(15:0/14:1(9Z)/20:2n6) (PMID 7545943); TG(15:0/14:1(9Z)/20:3n6) (PMID 7545943); TG(15:0/14:1(9Z)/20:4(5Z,8Z,11Z,14Z)) (PMID 7545943); TG(15:0/14:1(9Z)/22:2(13Z,16Z)) (PMID 7545943); TG(15:0/14:1(9Z)/22:4(7Z,10Z,13Z,16Z)) (PMID 7545943); TG(15:0/14:1(9Z)/22:5(4Z,7Z,10Z,13Z,16Z)) (PMID 7545943); TG(15:0/14:1(9Z)/18:3(9Z,12Z,15Z)) (PMID 7545943); TG(15:0/14:1(9Z)/18:4(6Z,9Z,12Z,15Z)) (PMID 7545943); TG(15:0/14:1(9Z)/20:4(8Z,11Z,14Z,17Z)) (PMID 7545943); TG(15:0/14:1(9Z)/20:5(5Z,8Z,11Z,14Z,17Z)) (PMID 7545943); TG(15:0/14:1(9Z)/22:5(7Z,10Z,13Z,16Z,19Z)) (PMID 7545943); TG(15:0/14:1(9Z)/22:6(4Z,7Z,10Z,13Z,16Z,19Z)) (PMID 7545943); TG(15:0/14:1(9Z)/O-18:0) (PMID 7545943); TG(15:0/16:1(9Z)/15:0) (PMID 7545943); TG(15:0/16:1(9Z)/16:0) (PMID 7545943); TG(15:0/16:1(9Z)/18:0) (PMID 7545943); TG(15:0/16:1(9Z)/20:0) (PMID 7545943); TG(15:0/16:1(9Z)/22:0) (PMID 7545943); TG(15:0/16:1(9Z)/24:0) (PMID 7545943); TG(15:0/16:1(9Z)/14:1(9Z)) (PMID 7545943); TG(15:0/16:1(9Z)/16:1(9Z)) (PMID 7545943); TG(15:0/16:1(9Z)/18:1(11Z)) (PMID 7545943); TG(15:0/16:1(9Z)/18:1(9Z)) (PMID 7545943); TG(15:0/16:1(9Z)/20:1(11Z)) (PMID 7545943); TG(15:0/16:1(9Z)/20:3(5Z,8Z,11Z)) (PMID 7545943); TG(15:0/16:1(9Z)/22:1(13Z)) (PMID 7545943); TG(15:0/16:1(9Z)/24:1(15Z)) (PMID 7545943); TG(15:0/16:1(9Z)/18:2(9Z,12Z)) (PMID 7545943); TG(15:0/16:1(9Z)/18:3(6Z,9Z,12Z)) (PMID 7545943); TG(15:0/16:1(9Z)/20:2n6) (PMID 7545943); TG(15:0/16:1(9Z)/20:3n6) (PMID 7545943); TG(15:0/16:1(9Z)/20:4(5Z,8Z,11Z,14Z)) (PMID 7545943); TG(15:0/16:1(9Z)/22:2(13Z,16Z)) (PMID 7545943); TG(15:0/16:1(9Z)/22:4(7Z,10Z,13Z,16Z)) (PMID 7545943); TG(15:0/16:1(9Z)/22:5(4Z,7Z,10Z,13Z,16Z)) (PMID 7545943); TG(15:0/16:1(9Z)/18:3(9Z,12Z,15Z)) (PMID 7545943); TG(15:0/16:1(9Z)/18:4(6Z,9Z,12Z,15Z)) (PMID 7545943); TG(15:0/16:1(9Z)/20:4(8Z,11Z,14Z,17Z)) (PMID 7545943); TG(15:0/16:1(9Z)/20:5(5Z,8Z,11Z,14Z,17Z)) (PMID 7545943); TG(15:0/16:1(9Z)/22:5(7Z,10Z,13Z,16Z,19Z)) (PMID 7545943); TG(15:0/16:1(9Z)/22:6(4Z,7Z,10Z,13Z,16Z,19Z)) (PMID 7545943); TG(15:0/16:1(9Z)/O-18:0) (PMID 7545943); TG(15:0/18:1(11Z)/15:0) (PMID 7545943); TG(15:0/18:1(11Z)/16:0) (PMID 7545943); TG(15:0/18:1(11Z)/18:0) (PMID 7545943); TG(15:0/18:1(11Z)/20:0) (PMID 7545943); TG(15:0/18:1(11Z)/22:0) (PMID 7545943); TG(15:0/18:1(11Z)/24:0) (PMID 7545943); TG(15:0/18:1(11Z)/14:1(9Z)) (PMID 7545943); TG(15:0/18:1(11Z)/16:1(9Z)) (PMID 7545943); TG(15:0/18:1(11Z)/18:1(11Z)) (PMID 7545943); TG(15:0/18:1(11Z)/18:1(9Z)) (PMID 7545943); TG(15:0/18:1(11Z)/20:1(11Z)) (PMID 7545943); TG(15:0/18:1(11Z)/20:3(5Z,8Z,11Z)) (PMID 7545943); TG(15:0/18:1(11Z)/22:1(13Z)) (PMID 7545943); TG(15:0/18:1(11Z)/24:1(15Z)) (PMID 7545943); TG(15:0/18:1(11Z)/18:2(9Z,12Z)) (PMID 7545943); TG(15:0/18:1(11Z)/18:3(6Z,9Z,12Z)) (PMID 7545943); TG(15:0/18:1(11Z)/20:2n6) (PMID 7545943); TG(15:0/18:1(11Z)/20:3n6) (PMID 7545943); TG(15:0/18:1(11Z)/20:4(5Z,8Z,11Z,14Z)) (PMID 7545943); TG(15:0/18:1(11Z)/22:2(13Z,16Z)) (PMID 7545943); TG(15:0/18:1(11Z)/22:4(7Z,10Z,13Z,16Z)) (PMID 7545943); TG(15:0/18:1(11Z)/22:5(4Z,7Z,10Z,13Z,16Z)) (PMID 7545943); TG(15:0/18:1(11Z)/18:3(9Z,12Z,15Z)) (PMID 7545943); TG(15:0/18:1(11Z)/18:4(6Z,9Z,12Z,15Z)) (PMID 7545943); TG(15:0/18:1(11Z)/20:4(8Z,11Z,14Z,17Z)) (PMID 7545943); TG(15:0/18:1(11Z)/20:5(5Z,8Z,11Z,14Z,17Z)) (PMID 7545943); TG(15:0/18:1(11Z)/22:5(7Z,10Z,13Z,16Z,19Z)) (PMID 7545943); TG(15:0/18:1(11Z)/22:6(4Z,7Z,10Z,13Z,16Z,19Z)) (PMID 7545943); TG(15:0/18:1(11Z)/O-18:0) (PMID 7545943); TG(15:0/18:1(9Z)/15:0) (PMID 7545943); TG(15:0/18:1(9Z)/18:0) (PMID 7545943); TG(15:0/18:1(9Z)/20:0) (PMID 7545943); TG(15:0/18:1(9Z)/22:0) (PMID 7545943); TG(15:0/18:1(9Z)/24:0) (PMID 7545943); TG(15:0/18:1(9Z)/14:1(9Z)) (PMID 7545943); TG(15:0/18:1(9Z)/18:1(11Z)) (PMID 7545943)